One subsystem of Path2Models BMID000000141482, a genome-scale metabolic model of Chlamydia trachomatis (strain L2c): 2 reactions and 7 genes.
The model assigns no subsystems; reactions are grouped by the KEGG pathway of their KEGG reaction, so a group may be only a fragment of its pathway. Arrows are two-way because the pipeline did not curate directions.

- a 1,2-diacylglycerol-3-phosphate + CoA <=> 1-acyl-sn-glycerol 3-phosphate + acyl-CoA in the intracellular. acyl-CoA:1-acyl-sn-glycerol-3-phosphate 2-O-acyltransferase (EC 2.3.1.51), encoded by CTL2C_786 or CTL2C_790 or MetaCyc_GJU4_480_MONOMER or MetaCyc_GJU4_824_MONOMER. KEGG R02241.
- CoA + 1-acyl-sn-glycerol 3-phosphate <=> acyl-CoA + sn-glycerol 3-phosphate(2-) in the intracellular. acyl-CoA:sn-glycerol-3-phosphate 1-O-acyltransferase (EC 2.3.1.15), encoded by CTL2C_305 or CTL2C_777 or MetaCyc_GJU4_858_MONOMER. KEGG R00851.

Genes: CTL2C_786, CTL2C_790, MetaCyc_GJU4_480_MONOMER, MetaCyc_GJU4_824_MONOMER, CTL2C_305, CTL2C_777, MetaCyc_GJU4_858_MONOMER

Subsystem: Glycerolipid metabolism